model_rs (Subasree514/Flux_Simulations): L-tryptophan Biosynthesis
Organism: an organism or community that the file does not name
6 reactions.

reaction | equation | compartment | EC | gene rule | PMID
ANTHRANSYN-RXN:Anthranilate synthase | Chorismate + L-Glutamine <=> Anthranilate + L-Glutamate + H+ + Pyruvate | plastid | 4.1.3.27 | - | -
PRTRANS-RXN:Anthranilate phosphoribosyltransferase | N-5-PHOSPHORIBOSYL-ANTHRANILATE + PPi <=> Anthranilate + PRPP | plastid | 2.4.2.18 | - | -
PRAISOM-RXN:Phosphoribosylanthranilate isomerase | N-5-PHOSPHORIBOSYL-ANTHRANILATE => CARBOXYPHENYLAMINO-DEOXYRIBULOSE-P | plastid | 5.3.1.24 | - | -
IGPSYN-RXN:NIL | CARBOXYPHENYLAMINO-DEOXYRIBULOSE-P + H+ => CARBON-DIOXIDE + INDOLE-3-GLYCEROL-P + H2O | plastid | 4.1.1.48 | - | -
RXN0-2381:NIL | INDOLE-3-GLYCEROL-P <=> Glyceraldehyde3-phosphate + indol | plastid | 4.1.2.- | - | -
RXN0-2382:NIL | indol + L-Serine => L-Tryptophan + H2O | plastid | 4.2.1.20 | - | -